Path2Models BMID000000141599: Lysine degradation
Organism: Ailuropoda melanoleuca
24 reactions and 54 genes.
The model assigns no subsystems; reactions are grouped by the KEGG pathway of their KEGG reaction, so a group may be only a fragment of its pathway. Arrows are two-way because the pipeline did not curate directions.

1. (S)-3-Hydroxybutanoyl-CoA hydro-lyase, EC 4.2.1.-, 4.2.1.116, 4.2.1.17, 4.2.1.55
   H2O + crotonoyl-CoA(4-) <-> (S)-3-hydroxybutanoyl-CoA(4-)  (intracellular)
   Genes: ECHS1 or EHHADH or HADHA

2. (S)-3-Hydroxybutanoyl-CoA:NAD+ oxidoreductase, EC 1.1.1.157, 1.1.1.211, 1.1.1.35
   H(+) + NADH(2-) + acetoacetyl-CoA(4-) <-> (S)-3-hydroxybutanoyl-CoA(4-) + NAD(+)  (intracellular)
   Genes: HADH or EHHADH

3. 4-Trimethylammoniobutanal:NAD+ 1-oxidoreductase, EC 1.2.1.3, 1.2.1.47
   H2O + NAD(+) + 4-trimethylammoniobutanal <-> 2 H(+) + NADH(2-) + 4-(trimethylammonio)butanoate  (intracellular)
   Genes: ALDH9A1 or ALDH1B1 or ALDH7A1 or ALDH2 or ALDH3A2

4. 4-Trimethylammoniobutanoate,2-oxoglutarate:oxygen oxidoreductase (3-hydroxylating), EC 1.14.11.1
   CO(2) + succinate(2-) + carnitine <-> 2-oxoglutarate + dioxygen + 4-(trimethylammonio)butanoate  (intracellular)
   Genes: BBOX1

5. L-2-aminoadipate:2-oxoglutarate aminotransferase, EC 2.6.1.39
   2-oxoglutarate + L-2-aminoadipate <-> 2-oxoadipate(2-) + L-glutamate  (intracellular)
   Genes: AADAT

6. 2-Oxoadipate:lipoamde 2-oxidoreductase(decarboxylating and acceptor-succinylating), EC 1.2.4.2
   2 H(+) + 2-oxoadipate(2-) + Enzyme N6-(lipoyl)lysine <-> CO(2) + [Dihydrolipoyllysine-residue succinyltransferase] S-glutaryldihydrolipoyllysine  (intracellular)
   Genes: OGDHL or OGDH

7. Glutaryl-CoA:dihydrolipoamide S-succinyltransferase, EC 2.3.1.61
   dihydrolipoylprotein + glutaryl-CoA(5-) <-> CoA + [Dihydrolipoyllysine-residue succinyltransferase] S-glutaryldihydrolipoyllysine  (intracellular)
   Genes: DLST

8. N6,N6,N6-Trimethyl-L-lysine,2-oxoglutarate:oxygen oxidoreductase (3-hydroxylating), EC 1.14.11.8
   CO(2) + succinate(2-) + 3-hydroxy-N(6),N(6),N(6)-trimethyl-L-lysine zwitterion <-> N(6),N(6),N(6)-trimethyl-L-lysine + 2-oxoglutarate + dioxygen  (intracellular)
   Genes: TMLHE

9. N6-(L-1,3-Dicarboxypropyl)-L-lysine:NADP+ oxidoreductase (L-lysine-forming), EC 1.5.1.7, 1.5.1.8
   H2O + L-saccharopine + NADP(+) <-> H(+) + 2-oxoglutarate + NADPH + L-lysinium(1+)  (intracellular)
   Genes: AASS

10. Protein lysine,2-oxoglutarate:oxygen oxidoreductase (5-hydroxylating), EC 1.14.11.4
   CO(2) + H2O + succinate(2-) + a [procollagen]-5-hydroxy-L-lysine <-> 2-oxoglutarate + dioxygen + Protein lysine  (intracellular)
   Genes: PLOD2 or PLOD1 or PLOD3

11. N6-(L-1,3-Dicarboxypropyl)-L-lysine:NAD+ oxidoreductase (L-lysine-forming), EC 1.5.1.7
   H2O + L-saccharopine + NAD(+) <-> H(+) + NADH(2-) + 2-oxoglutarate + L-lysinium(1+)  (intracellular)
   Genes: AASS

12. N6-(L-1,3-Dicarboxypropyl)-L-lysine:NAD+ oxidoreductase, EC 1.5.1.9
   H2O + L-saccharopine + NAD(+) <-> H(+) + NADH(2-) + allysine zwitterion + L-glutamate  (intracellular)
   Genes: AASS

13. L-2-Aminoadipate-6-semialdehyde:NAD+ 6-oxidoreductase, EC 1.2.1.-, 1.2.1.31
   H2O + allysine zwitterion + NAD(+) <-> 2 H(+) + NADH(2-) + L-2-aminoadipate  (intracellular)
   Genes: ALDH7A1

14. L-2-Aminoadipate-6-semialdehyde:NADP+ 6-oxidoreductase, EC 1.2.1.31
   H2O + allysine zwitterion + NADP(+) <-> 2 H(+) + L-2-aminoadipate + NADPH  (intracellular)
   Genes: ALDH7A1

15. Butanoyl-CoA:(acceptor) 2,3-oxidoreductase, EC 1.3.1.44, 1.3.8.1, 1.3.99.2
   H(+) + NADH(2-) + crotonoyl-CoA(4-) <-> butanoyl-CoA + NAD(+)  (intracellular)
   Genes: ACADS or ACOX3 or ACADSB or ACOX1 or ACADM

16. N6-(L-1,3-Dicarboxypropyl)-L-lysine:NADP+ oxidoreductase, EC 1.5.1.10, 1.5.1.9
   H2O + L-saccharopine + NADP(+) <-> H(+) + allysine zwitterion + NADPH + L-glutamate  (intracellular)
   Genes: AASS

17. L-Pipecolate:oxygen 1,6-oxidoreductase, EC 1.5.3.7
   H(+) + hydrogen peroxide + L-1-piperideine-6-carboxylate <-> dioxygen + L-pipecolate  (intracellular)
   Genes: PIPOX

18. L-Pipecolate:(acceptor) 1,6-oxidoreductase, EC 1.5.99.3
   H(+) + FADH2 + L-1-piperideine-6-carboxylate <-> L-pipecolate + FAD  (intracellular)
   Genes: PIPOX

19. R03875, EC 2.1.1.43, 2.1.1.59, 2.1.1.60
   H(+) + S-adenosyl-L-homocysteine + Protein N6-methyl-L-lysine <-> S-adenosyl-L-methionine + Protein lysine  (intracellular)
   Genes: DOT1L or KMT2C or SETD2 or EHMT1 or LOC100467918 or KMT2E or KMT5B or EHMT2 or KMT2B or SUV39H2 or SETD7 or SUV39H1 or NSD3 or ASH1L or SETDB2 or NSD1 or KMT5C or SETD1B or KMT2D or NSD2 or SETDB1 or KMT5A or SETD1A or KMT2A

20. S-adenosyl-L-methionine:cytochrome-c-L-lysine N6-methyltransferase, EC 2.1.1.43, 2.1.1.59, 2.1.1.60
   S-adenosyl-L-homocysteine + protein N6,N6-dimethyl-L-lysine <-> S-adenosyl-L-methionine + Protein N6-methyl-L-lysine  (intracellular)
   Genes: DOT1L or KMT2C or SETD2 or EHMT1 or LOC100467918 or KMT2E or KMT5B or EHMT2 or KMT2B or SUV39H2 or SETD7 or SUV39H1 or NSD3 or ASH1L or SETDB2 or NSD1 or KMT5C or SETD1B or KMT2D or NSD2 or SETDB1 or KMT5A or SETD1A or KMT2A

21. S-adenosyl-L-methionine:cytochrome-c-L-lysine N6-methyltransferase, EC 2.1.1.43, 2.1.1.59, 2.1.1.60
   S-adenosyl-L-homocysteine + Protein N6,N6,N6-trimethyl-L-lysine <-> S-adenosyl-L-methionine + protein N6,N6-dimethyl-L-lysine  (intracellular)
   Genes: DOT1L or KMT2C or SETD2 or EHMT1 or LOC100467918 or KMT2E or KMT5B or EHMT2 or KMT2B or SUV39H2 or SETD7 or SUV39H1 or NSD3 or ASH1L or SETDB2 or NSD1 or KMT5C or SETD1B or KMT2D or NSD2 or SETDB1 or KMT5A or SETD1A or KMT2A

22. Glutaryl-CoA:(acceptor) 2,3-oxidoreductase (decarboxylating), EC 1.3.8.6, 1.3.99.7
   CO(2) + crotonoyl-CoA(4-) + a reduced electron-transfer flavoprotein <-> Electron-transferring flavoprotein + glutaryl-CoA(5-)  (intracellular)
   Genes: GCDH

23. Acetyl-CoA:acetyl-CoA C-acetyltransferase, EC 2.3.1.16, 2.3.1.9
   CoA + acetoacetyl-CoA(4-) <-> 2 acetyl-CoA(4-)  (intracellular)
   Genes: ACAT2 or ACAT1

24. UDPgalactose:procollagen-5-hydroxy-L-lysine D-galactosyltransferase, EC 2.4.1.50
   H(+) + UDP + procollagen 5-(D-galactosyloxy)-L-lysine <-> UDP-alpha-D-galactose + a [procollagen]-5-hydroxy-L-lysine  (intracellular)
   Genes: COLGALT2 or COLGALT1 or PLOD3

Genes: HADH, EHHADH, ECHS1, HADHA, ACAT2, ACAT1, AADAT, AASS, BBOX1, ALDH9A1, ALDH1B1, ALDH7A1, ALDH2, ALDH3A2, TMLHE, DOT1L, KMT2C, SETD2, EHMT1, LOC100467918, KMT2E, KMT5B, EHMT2, KMT2B, SUV39H2, SETD7, SUV39H1, NSD3, ASH1L, SETDB2, NSD1, KMT5C, SETD1B, KMT2D, NSD2, SETDB1, KMT5A, SETD1A, KMT2A, COLGALT2, COLGALT1, PLOD3, PLOD2, PLOD1, OGDHL, OGDH, GCDH, PIPOX, DLST, ACADS, ACOX3, ACADSB, ACOX1, ACADM